AGORA2 Staphylococcus epidermidis VCU037: Sphingolipid metabolism
Organism: Staphylococcus epidermidis VCU037
3 reactions and 3 genes.

1. Sphingomyelin Phosphodiesterase (HMR_0795), EC 3.1.4.12
   H2O + sphingomyelin betaine -> choline phosphate(1-) + N-acylsphingosine + H+  (cytosol)
   Genes: SEVCU037_RS01210 or SEVCU037_RS07625

2. S-Adenosyl-L-Methionine:Phosphodimethylethanolamine N-Methyltransferase (r0789), EC 2.1.1.103
   Phosphodimethylethanolamine + S-Adenosyl-L-methionine <-> S-Adenosyl-L-homocysteine + choline phosphate(1-)  (cytosol)
   Genes: cobA [WP_002438313.1]
   KEGG R06869; MetaNetX MNXR105386

3. S-Adenosyl-L-Methionine:Methylethanolamine Phosphate N-Methyltransferase (r0788), EC 2.1.1.103
   N-methylethanolaminium phosphate(1-) + S-Adenosyl-L-methionine <-> Phosphodimethylethanolamine + S-Adenosyl-L-homocysteine + 2 H+  (cytosol)
   Genes: cobA [WP_002438313.1]
   KEGG R06868; MetaNetX MNXR105385